One subsystem of Pelethenecus_faecipullorum_corn_gapFilled_adapted (ParkinsonLab/Chicken_microbiome), a genome-scale metabolic model of an organism or community that the file does not name: 4 reactions and 2 genes.

1. AMP:diphosphate phospho-D-ribosyltransferase, EC 2.4.2.7
   PRPP + Adenine → H+ + AMP + PPi  (cytosol)
   Genes: k141_119_58695_58162 or k141_76_27839_27330
   KEGG R00190; MetaNetX MNXR95482

2. GMP:diphosphate 5-phospho-alpha-D-ribosyltransferase, EC 2.4.2.7
   PRPP + Guanine → H+ + PPi + GMP  (cytosol)
   Genes: k141_119_58695_58162 or k141_76_27839_27330
   KEGG R01229; MetaNetX MNXR100409

3. 1-(5'-Phosphoribosyl)-5-amino-4-imidazolecarboxamide:pyrophosphate phosphoribosyltransferase, EC 2.4.2.7
   PRPP + 5-Amino-4-imidazolecarboxyamide → H+ + PPi + AICAR  (cytosol)
   Genes: k141_76_27839_27330
   KEGG R04378; MetaNetX MNXR95483

4. adenine phosphoribosyltransferase, EC 2.4.2.7
   H+ + PPi + AICAR ⇌ PRPP + C04051  (cytosol)
   Genes: k141_76_27839_27330
   KEGG R04378; MetaNetX MNXR95483

Genes: k141_119_58695_58162, k141_76_27839_27330

Subsystem: glyphosate degradation III